# beta-Alanine metabolism - Corynebacterium pseudotuberculosis 48252
KEGG pathway cpse00410
Organism: Corynebacterium pseudotuberculosis 48252 (Prokaryotes > Bacteria > Actinomycetota > Corynebacterium)
Genes are placed on KEGG's reference pathway by orthology. The organism may not use every step.
Class: Metabolism > Metabolism of other amino acids

## Reactions
- beta-Alanine => Pantothenate. ATP + (R)-Pantoate + beta-Alanine <=> AMP + Diphosphate + Pantothenate (R02473, EC 6.3.2.1). Catalysed by pantoate--beta-alanine ligase: CPTA_00166.
